A KEGG organism pathway
Organism: Burkholderia cepacia GG4 (Prokaryotes > Bacteria > Betaproteobacteria > Burkholderia)
Genes are placed on KEGG's reference pathway by orthology. The organism may not use every step.

Reactions:
* Malonyl-CoA + Acyl-carrier protein => Malonyl-[acyl-carrier protein]. Malonyl-CoA + Acyl-carrier protein <=> CoA + Malonyl-[acyl-carrier protein] (R01626, EC 2.3.1.39). Catalysed by [acyl-carrier-protein] S-malonyltransferase: GEM_2180, GEM_2397.
* Apo-[acyl-carrier protein] => Acyl-carrier protein. CoA + Apo-[acyl-carrier protein] <=> Adenosine 3',5'-bisphosphate + Acyl-carrier protein (R01625, EC 2.7.8.7). Catalysed by holo-[acyl-carrier protein] synthase: GEM_2381.

Other genes on the map:
* GEM_0682: acyl carrier protein [K02078]
* GEM_2395: acyl carrier protein [K02078]

This pathway is Mycolic acid biosynthesis - Burkholderia cepacia GG4.
KEGG pathway bct00074
Class: Metabolism > Lipid metabolism
